Fatty acid synthesis in an organism or community that the file does not name
Subsystem of SRR9275506.asm1 (Gibbons-Lab/2021_microbiome_course_data), a genome-scale metabolic model of an organism or community that the file does not name. It holds 4 reactions and 1 gene.
The model file names no subsystems; reactions are grouped by the subsystem or pathway that their identifiers have in BiGG, VMH, KEGG or MetaCyc, so a group may be only a fragment of its pathway.

1. Fatty acid biosynthesis (n-C14:1)
   Dodecanoyl-ACP (n-C12:0ACP) + 2 H+ + Malonyl-[acyl-carrier protein] + NADPH -> Acyl carrier protein + CO2 + H2O + NADP+ + Cis-tetradec-7-enoyl-[acyl-carrier protein] (n-C14:1)  (cytosol)

2. B-ketoacyl synthetase (octadecanoate), EC 2.3.1.41
   Acetyl-CoA + 23 H+ + 8 Malonyl CoA + 16 NADPH -> 8 CO2 + 9 CoA + 7 H2O + 16 NADP+ + Octadecanoate (n-C18:0)  (cytosol)
   Genes: k141_28_214

3. B-ketoacyl synthetase (n-C18:1)
   Acetyl-CoA + 22 H+ + 8 Malonyl CoA + 15 NADPH -> 8 CO2 + 9 CoA + 7 H2O + 15 NADP+ + Octadecenoate (n-C18:1)  (cytosol)
   Genes: k141_28_214

4. B-ketoacyl synthetase (n-C16:1)
   Acetyl-CoA + 19 H+ + 7 Malonyl CoA + 13 NADPH -> 7 CO2 + 8 CoA + 6 H2O + Hexadecenoate (n-C16:1) + 13 NADP+  (cytosol)
   Genes: k141_28_214